# Cardiolipin Biosynthesis CL(i-12:0/a-25:0/i-20:0/i-15:0) (SMP0050998, PW051906)

Organism: Homo sapiens
Category: Disease

## Reactions and transport
1. NADH + Dihydroxyacetone phosphate + Hydrogen Ion => NAD + Glycerol 3-phosphate; catalysed by Glycerol-3-phosphate dehydrogenase [NAD(+)], cytoplasmic (GPD1)
2. Isododecanoyl-CoA + Glycerol 3-phosphate => Coenzyme A + LPA(i-12:0/0:0); catalysed by Glycerol-3-phosphate acyltransferase 1, mitochondrial (GPAM)
3. LPA(i-12:0/0:0) + Anteisopentacosanoyl-CoA => Coenzyme A + PA(i-12:0/a-25:0); catalysed by 1-acyl-sn-glycerol-3-phosphate acyltransferase epsilon (AGPAT5)
4. PA(i-12:0/a-25:0) + Cytidine triphosphate => CDP-DG(i-12:0/a-25:0) + Pyrophosphate; catalysed by Phosphatidate cytidylyltransferase 2 (CDS2); EC 2.7.7.41
5. CDP-DG(i-12:0/a-25:0) + Glycerol 3-phosphate => Cytidine monophosphate + PGP(i-12:0/a-25:0); catalysed by CDP-diacylglycerol--glycerol-3-phosphate 3-phosphatidyltransferase, mitochondrial (PGS1); EC 2.7.8.5
6. Water + PGP(i-12:0/a-25:0) => PG(i-12:0/a-25:0) + Phosphate; catalysed by Phosphatidylglycerophosphatase and protein-tyrosine phosphatase 1 (PTPMT1)
7. PG(i-12:0/a-25:0) + CDP-DG(i-20:0/i-15:0) => Cytidine monophosphate + CL(i-12:0/a-25:0/i-20:0/i-15:0); catalysed by Cardiolipin synthase (CRLS1)

## Linked pathways
Glycolysis via Dihydroxyacetone phosphate

## Proteins
Phosphatidate cytidylyltransferase 2 (CDS2, O95674); Cardiolipin synthase (CRLS1, Q9UJA2); CDP-diacylglycerol--glycerol-3-phosphate 3-phosphatidyltransferase, mitochondrial (PGS1, Q32NB8); Glycerol-3-phosphate acyltransferase 1, mitochondrial (GPAM, Q9HCL2); Glycerol-3-phosphate dehydrogenase [NAD(+)], cytoplasmic (GPD1, P21695); Phosphatidylglycerophosphatase and protein-tyrosine phosphatase 1 (PTPMT1, Q8WUK0); 1-acyl-sn-glycerol-3-phosphate acyltransferase epsilon (AGPAT5, Q9NUQ2)

## Metabolites
Anteisopentacosanoyl-CoA; CDP-DG(i-12:0/a-25:0); CDP-DG(i-20:0/i-15:0); CL(i-12:0/a-25:0/i-20:0/i-15:0); Coenzyme A; Cytidine monophosphate; Cytidine triphosphate; Dihydroxyacetone phosphate; Glycerol 3-phosphate; Hydrogen Ion; Isododecanoyl-CoA; LPA(i-12:0/0:0); NAD; NADH; PA(i-12:0/a-25:0); PG(i-12:0/a-25:0); PGP(i-12:0/a-25:0); Phosphate; Pyrophosphate; Water

## Summary
Cardiolipin (CL) is an important component of the inner mitochondrial membrane where it constitutes about 20% of the total lipid composition. It is essential for the optimal function of numerous enzymes that are involved in mitochondrial energy metabolism. (Wikipedia) Cardiolipin biosynthesis occurs mainly in the mitochondria, but there also exists an alternative synthesis route for CDP-diacylglycerol that takes place in the endoplasmic reticulum. This second route may supplement this pathway. All membrane-localized enzymes are coloured dark green in the image. First, dihydroxyacetone phosphate (or glycerone phosphate) from glycolysis is used by the cytosolic enzyme glycerol-3-phosphate dehydrogenase [NAD(+)] to synthesize sn-glycerol 3-phosphate. Second, the mitochondrial outer membrane enzyme glycerol-3-phosphate acyltransferase esterifies an acyl-group to the sn-1 position of sn-glycerol 3-phosphate to form 1-acyl-sn-glycerol 3-phosphate (lysophosphatidic acid or LPA). Third, the enzyme 1-acyl-sn-glycerol-3-phosphate acyltransferase converts LPA into phosphatidic acid (PA or 1,2-diacyl-sn-glycerol 3-phosphate) by esterifying an acyl-group to the sn-2 position of the glycerol backbone. PA is then transferred to the inner mitochondrial membrane to continue cardiolipin synthesis. Fourth, magnesium-dependent phosphatidate cytidylyltransferase catalyzes the conversion of PA into CDP-diacylglycerol. Fifth, CDP-diacylglycerol--glycerol-3-phosphate 3-phosphatidyltransferase synthesizes phosphatidylglycerophosphate (PGP). Sixth, phosphatidylglycerophosphatase and protein-tyrosine phosphatase dephosphorylates PGP to form phosphatidylglycerol (PG). Last, cardiolipin synthase catalyzes the synthesis of cardiolipin by transferring a phosphatidyl group from a second CDP-diacylglycerol to PG. It requires a divalent metal cation cofactor. Newly synthesized cardiolipins undergo remodeling, a process carried out by the enzyme tafazzin. A mutated tafazzin gene disrupts this post-synthetic remodeling and causes Barth syndrome (BTHS), an X-linked human disease (PMID: 16973164). BTHS patients seem to lack acyl specificity and consequently, many potential cardiolipin species can exist (PMID: 16226238).

## References
PMID 16678169, PMID 21173190, PMID 22409430, PMID 18238778, PMID 16460752, PMID 24549054, PMID 7772607, PMID 14702039, PMID 17974005